Cardiolipin Biosynthesis CL(15:0/21:0/i-21:0/i-22:0) (SMP0662766)

Organism: Rattus norvegicus
Category: Metabolite Pathway / Metabolic
Propagated by homology from SMP0222252

Summary:
Cardiolipin (CL) is an important component of the inner mitochondrial membrane where it constitutes about 20% of the total lipid composition. It is essential for the optimal function of numerous enzymes that are involved in mitochondrial energy metabolism (Wikipedia). Cardiolipin biosynthesis occurs mainly in the mitochondria, but there also exists an alternative synthesis route for CDP-diacylglycerol that takes place in the endoplasmic reticulum. This second route may supplement this pathway. All membrane-localized enzymes are coloured dark green in the image. First, dihydroxyacetone phosphate (or glycerone phosphate) from glycolysis is used by the cytosolic enzyme glycerol-3-phosphate dehydrogenase [NAD(+)] to synthesize sn-glycerol 3-phosphate. Second, the mitochondrial outer membrane enzyme glycerol-3-phosphate acyltransferase esterifies an acyl-group to the sn-1 position of sn-glycerol 3-phosphate to form 1-acyl-sn-glycerol 3-phosphate (lysophosphatidic acid or LPA). Third, the enzyme 1-acyl-sn-glycerol-3-phosphate acyltransferase converts LPA into phosphatidic acid (PA or 1,2-diacyl-sn-glycerol 3-phosphate) by esterifying an acyl-group to the sn-2 position of the glycerol backbone. PA is then transferred to the inner mitochondrial membrane to continue cardiolipin synthesis. Fourth, magnesium-dependent phosphatidate cytidylyltransferase catalyzes the conversion of PA into CDP-diacylglycerol. Fifth, CDP-diacylglycerol--glycerol-3-phosphate 3-phosphatidyltransferase synthesizes phosphatidylglycerophosphate (PGP). Sixth, phosphatidylglycerophosphatase and protein-tyrosine phosphatase dephosphorylates PGP to form phosphatidylglycerol (PG). Last, cardiolipin synthase catalyzes the synthesis of cardiolipin by transferring a phosphatidyl group from a second CDP-diacylglycerol to PG. It requires a divalent metal cation cofactor.

References:
PMID 15057822, PMID 22673903, PMID 15489334, PMID 15632090